Propanoate metabolism in Bacteriovorax marinus (strain ATCC BAA-682 / DSM 15412 / SJ)
Subsystem of Path2Models BMID000000140756, a genome-scale metabolic model of Bacteriovorax marinus (strain ATCC BAA-682 / DSM 15412 / SJ). It holds 21 reactions and 25 genes.
The model assigns no subsystems; reactions are grouped by the KEGG pathway of their KEGG reaction, so a group may be only a fragment of its pathway. Arrows are two-way because the pipeline did not curate directions.

- CoA + acetoacetyl-CoA(4-) ⇌ 2 acetyl-CoA(4-) in the intracellular. Acetyl-CoA:acetyl-CoA C-acetyltransferase (EC 2.3.1.16, 2.3.1.9), encoded by BMS_1367 or BMS_1822 or BMS_2765.
- CoA + 3-oxopropanoate + NAD(+) ⇌ NADH(2-) + CO(2) + acetyl-CoA(4-) in the intracellular. 3-Oxopropanoate:NAD+ oxidoreductase (decarboxylating, CoA-acetylating) (EC 1.2.1.-, 1.2.1.18, 1.2.1.27), encoded by BMS_0595.
- CO(2) + acetyl-CoA(4-) + NADPH ⇌ CoA + 3-oxopropanoate + NADP(+) in the intracellular. 3-Oxopropanoate:NADP+ oxidoreductase (decarboxylating, CoA-acetylating) (EC 1.2.1.-, 1.2.1.18), encoded by BMS_0595 or MetaCyc_GJBX_575_MONOMER.
- 3-oxopropanoate + L-glutamate ⇌ beta-alanine zwitterion + 2-oxoglutarate in the intracellular. beta-alanine:2-oxoglutarate aminotransferase (EC 2.6.1.19, 2.6.1.55), encoded by BMS_1870 or MetaCyc_GJBX_3209_MONOMER.
- 3-oxopropanoate + L-alanine zwitterion ⇌ beta-alanine zwitterion + pyruvate in the intracellular. L-Alanine:3-oxopropanoate aminotransferase (EC 2.6.1.18), encoded by BMS_1870.
- H(+) + malonyl-CoA(5-) + NADPH ⇌ CoA + 3-oxopropanoate + NADP(+) in the intracellular. 3-oxopropanoate:NADP+ oxidoreductase (CoA-malonylating) (EC 1.2.1.-, 1.2.1.18, 1.2.1.75), encoded by BMS_0595.
- H(+) + NADH(2-) + 3-oxopropanoate ⇌ NAD(+) + 3-hydroxypropanoate in the intracellular. 3-hydroxypropanoate:NAD+ oxidoreductase (EC 1.1.1.59), no gene assigned.
- CoA + NAD(+) + (S)-methylmalonate semialdehyde ⇌ NADH(2-) + CO(2) + propionyl-CoA(4-) in the intracellular. (S)-Methylmalonate semialdehyde:NAD+ oxidoreductase (CoA-propanoylating) (EC 1.2.1.27), encoded by BMS_0595.
- H(+) + NADH(2-) + (R)-methylmalonyl-CoA(5-) ⇌ CoA + NAD(+) + (S)-methylmalonate semialdehyde in the intracellular. 3-Oxopropanoate:NAD+ oxidoreductase (decarboxylating, CoA-acetylating) (EC 1.2.1.18), encoded by BMS_0595.
- H(+) + NADH(2-) + propanal ⇌ propan-1-ol + NAD(+) in the intracellular. Propane-1,3-diol:NAD+ 1-oxidoreductase (EC 1.1.1.1, 1.1.1.202), encoded by MetaCyc_GJBX_1138_MONOMER.
- H(+) + (S)-methylmalonyl-CoA(5-) + ADP + phosphate ⇌ ATP + bicarbonate + propionyl-CoA(4-) in the intracellular. Propanoyl-CoA:carbon-dioxide ligase (ADP-forming) (EC 6.4.1.3), encoded by BMS_3270.
- H(+) + malonyl-CoA(5-) + ADP + phosphate ⇌ acetyl-CoA(4-) + ATP + bicarbonate in the intracellular. Acetyl-CoA:carbon-dioxide ligase (ADP-forming) (EC 6.4.1.2), encoded by BMS_0135 or BMS_0136 or BMS_0489 or BMS_1884 or BMS_3269.
- H(+) + AMP + propionyl-CoA(4-) ⇌ CoA + propanoyl-AMP(1-) in the intracellular. Propionyladenylate:CoA propionyltransferase (EC 6.2.1.1, 6.2.1.17), encoded by BMS_0987.
- H(+) + ATP + propionate ⇌ diphosphate(3-) + propanoyl-AMP(1-) in the intracellular. ATP:propanoate adenylyltransferase (EC 2.8.3.1, 6.2.1.1, 6.2.1.17), encoded by BMS_0987.
- Electron-transferring flavoprotein + propionyl-CoA(4-) ⇌ a reduced electron-transfer flavoprotein + acryloyl-CoA(4-) in the intracellular. Propanoyl-CoA:(acceptor) 2,3-oxidoreductase (EC 1.3.8.7, 1.3.99.3), encoded by BMS_3396.
- H2O + acryloyl-CoA(4-) ⇌ 3-hydroxypropanoyl-CoA(4-) in the intracellular. 3-Hydroxypropionyl-CoA hydro-lyase (EC 4.2.1.116, 4.2.1.17), encoded by BMS_1821 or BMS_2000.
- methylglyoxal + phosphate ⇌ glycerone phosphate in the intracellular. glycerone-phosphate phosphate-lyase (methylglyoxal-forming) (EC 4.2.3.3), encoded by BMS_2460 or MetaCyc_GJBX_2335_MONOMER.
- ADP + phosphate + succinyl-CoA(5-) ⇌ CoA + succinate(2-) + ATP in the intracellular. Succinate:CoA ligase (ADP-forming) (EC 6.2.1.4, 6.2.1.5), encoded by BMS_2186 or BMS_2187.
- H(+) + CoA + succinate(2-) + GTP ⇌ GDP(2-) + phosphate + succinyl-CoA(5-) in the intracellular. Succinate:CoA ligase (GDP-forming) (EC 6.2.1.4), encoded by BMS_2186 or BMS_2187.
- succinyl-CoA(5-) ⇌ (R)-methylmalonyl-CoA(5-) in the intracellular. (R)-Methylmalonyl-CoA CoA-carbonylmutase (EC 5.4.99.2), encoded by BMS_3249 or BMS_3379.
- (R)-methylmalonyl-CoA(5-) ⇌ (S)-methylmalonyl-CoA(5-) in the intracellular. Methylmalonyl-CoA epimerase (EC 5.1.99.1), encoded by BMS_1283.